De Novo Triacylglycerol Biosynthesis TG(15:0/18:2(9Z,12Z)/18:3(9Z,12Z,15Z)) (SMP0073642, PW074658)

Organism: Bos taurus
Category: Metabolic

Description:
A triglyceride (TG, triacylglycerol, TAG, or triacylglyceride) is an ester derived from glycerol and three fatty acids. Triglycerides are the main constituents of body fat in humans and other animals, as well as vegetable fat. They are also present in the blood to enable the bidirectional transference of adipose fat and blood glucose from the liver, and are a major component of human skin oils (Wikipedia). De novo biosynthesis of triglycerides is also known as the phosphatidic acid pathway, and it is mainly associated with the liver and adipose tissue. All membrane-localized enzymes are coloured dark green in the image. First, dihydroxyacetone phosphate (or glycerone phosphate) from glycolysis is used by the cytosolic enzyme glycerol-3-phosphate dehydrogenase [NAD(+)] to synthesize sn-glycerol 3-phosphate. Second, the mitochondrial outer membrane enzyme glycerol-3-phosphate acyltransferase esterifies an acyl-group to the sn-1 position of sn-glycerol 3-phosphate to form 1-acyl-sn-glycerol 3-phosphate (lysophosphatidic acid or LPA). The next three steps are localized to the endoplasmic reticulum membrane. The enzyme 1-acyl-sn-glycerol-3-phosphate acyltransferase converts LPA into phosphatidic acid (1,2-diacyl-sn-glycerol 3-phosphate) by esterifying an acyl-group to the sn-2 position of the glycerol backbone. Next, magnesium-dependent phosphatidate phosphatase catalyzes the conversion of phosphatidic acid into diacylglycerol. Last, the enzyme diacylglycerol O-acyltransferase synthesizes triacylglycerol from diacylglycerol and a fatty acyl-CoA.

Reactions:
1. NADH + Dihydroxyacetone phosphate + Hydrogen Ion => NAD + Glycerol 3-phosphate; enzyme: Glycerol-3-phosphate dehydrogenase [NAD(+)], cytoplasmic (GPD1)
2. Pentadecanoyl-CoA + Glycerol 3-phosphate => Coenzyme A + LPA(15:0/0:0); enzyme: Dihydroxyacetone phosphate acyltransferase (GNPAT)
3. Transport: LPA(15:0/0:0) [Mitochondrial Outer Membrane] => LPA(15:0/0:0) [Endoplasmic Reticulum Membrane]
4. Linoleoyl-CoA + LPA(15:0/0:0) => Coenzyme A + PA(15:0/18:2(9Z,12Z)); enzyme: 1-acyl-sn-glycerol-3-phosphate acyltransferase alpha (AGPAT1)
5. Water + PA(15:0/18:2(9Z,12Z)) => DG(15:0/18:2(9Z,12Z)/0:0) + Phosphate; enzyme: Lipin 1 (LPIN1)
6. DG(15:0/18:2(9Z,12Z)/0:0) + alpha-Linolenoyl-CoA => Coenzyme A + TG(15:0/18:2(9Z,12Z)/18:3(9Z,12Z,15Z)); enzyme: Diacylglycerol O-acyltransferase 1 (DGAT1)

Linked pathways:
Glycolysis via Dihydroxyacetone phosphate

Proteins:
Glycerol-3-phosphate dehydrogenase [NAD(+)], cytoplasmic (GPD1, Q5EA88); Dihydroxyacetone phosphate acyltransferase (GNPAT, A4IF87); Lipin 1 (LPIN1, E1BPE8); Diacylglycerol O-acyltransferase 1 (DGAT1, Q8MK44); 1-acyl-sn-glycerol-3-phosphate acyltransferase alpha (AGPAT1, Q95JH2)

Metabolites:
Coenzyme A; DG(15:0/18:2(9Z,12Z)/0:0); Dihydroxyacetone phosphate; Glycerol 3-phosphate; Hydrogen Ion; LPA(15:0/0:0); Linoleoyl-CoA; NAD; NADH; PA(15:0/18:2(9Z,12Z)); Pentadecanoyl-CoA; Phosphate; TG(15:0/18:2(9Z,12Z)/18:3(9Z,12Z,15Z)); Water; alpha-Linolenoyl-CoA